One subsystem of Lactobacillus plantarum strain RI-147 (Tjmoutinho/Lactobacillus), a genome-scale metabolic model of Lactiplantibacillus plantarum: 8 reactions and 9 genes.
The model file names no subsystems; reactions are grouped by the subsystem or pathway that their identifiers have in BiGG, VMH, KEGG or MetaCyc, so a group may be only a fragment of its pathway.

- H2O + Nicotinamide => NH3 + Niacin in the cytosol. Nicotinamide amidohydrolase (EC 3.5.1.19, 3.5.1.4), encoded by 1590_._379_._peg_._2434.
- PPi + Nicotinate ribonucleotide <=> PRPP + Niacin in the cytosol. Nicotinate D-ribonucleotide:diphosphate phosphoribosyltransferase (EC 2.4.2.11), encoded by 1590_._379_._peg_._1730 or 1590_._379_._peg_._2022.
- H+ + PRPP + Quinolinate => CO2 + PPi + Nicotinate ribonucleotide in the cytosol. Nicotinate-nucleotide:pyrophosphate phosphoribosyltransferase (carboxylating) (EC 2.4.2.19), encoded by 1590_._379_._peg_._1789.
- ATP + Nicotinate ribonucleotide <=> PPi + Deamido-NAD in the cytosol. ATP:nicotinamide-nucleotide adenylyltransferase (EC 2.7.7.1, 2.7.7.18), encoded by 1590_._379_._peg_._3034 or 1590_._379_._peg_._3034.
- ATP + NH3 + Deamido-NAD => NAD + PPi + AMP + 2 H+ in the cytosol. deamido-NAD+:ammonia ligase (AMP-forming) (EC 6.3.1.5, 6.3.5.1), encoded by 1590_._379_._peg_._2023.
- ATP + N-Ribosylnicotinamide <=> ADP + H+ + Nicotinamide ribonucleotide in the cytosol. ATP:N-ribosylnicotinamide 5'-phosphotransferase (EC 2.7.1.22), encoded by 1590_._379_._peg_._2800 or 1590_._379_._peg_._635.
- ATP + Nicotinamide ribonucleotide <=> NAD + PPi in the cytosol. ATP:nicotinamide-nucleotide adenylyltransferase (EC 2.7.7.1, 2.7.7.18), encoded by 1590_._379_._peg_._3034.
- ATP + NAD <=> NADP + ADP + H+ in the cytosol. ATP:NAD+ 2'-phosphotransferase (EC 2.7.1.23), encoded by 1590_._379_._peg_._2109.

Genes: 1590_._379_._peg_._1789, 1590_._379_._peg_._2434, 1590_._379_._peg_._3034, 1590_._379_._peg_._1730, 1590_._379_._peg_._2022, 1590_._379_._peg_._2800, 1590_._379_._peg_._635, 1590_._379_._peg_._2109, 1590_._379_._peg_._2023

Subsystem: Nicotinate and nicotinamide metabolism